One subsystem of Opt208964_1_SEED_model (binfalse/BiVeS-SBML), a genome-scale metabolic model of an organism or community that the file does not name: 18 reactions and 17 genes.
The model file names no subsystems; reactions are grouped by the subsystem or pathway that their identifiers have in BiGG, VMH, KEGG or MetaCyc, so a group may be only a fragment of its pathway.

- Octanoyl-CoA + Acetyl-CoA <=> 3-Oxodecanoyl-CoA + CoA in the cytosol. Octanoyl-CoA:acetyl-CoA C-acyltransferase (EC 2.3.1.16), encoded by 0000000.0.peg.1737 or 0000000.0.peg.2001 or 0000000.0.peg.2940 or 0000000.0.peg.3013 or 0000000.0.peg.3454 or 0000000.0.peg.3924 or 0000000.0.peg.4783.
- (S)-Hydroxydecanoyl-CoA + NAD <=> H+ + NADH + 3-Oxodecanoyl-CoA in the cytosol. (S)-Hydroxydecanoyl-CoA:NAD+ oxidoreductase (EC 1.1.1.35), encoded by 0000000.0.peg.5185.
- NAD + (S)-3-Hydroxytetradecanoyl-CoA <=> H+ + NADH + 3-Oxotetradecanoyl-CoA in the cytosol. (S)-3-Hydroxytetradecanoyl-CoA:NAD+ oxidoreductase (EC 1.1.1.35), encoded by 0000000.0.peg.5185.
- Lauroyl-CoA + Acetyl-CoA <=> CoA + 3-Oxotetradecanoyl-CoA in the cytosol. Lauroyl-CoA:acetyl-CoA C-acyltransferase (EC 2.3.1.16), encoded by 0000000.0.peg.1737 or 0000000.0.peg.2001 or 0000000.0.peg.2940 or 0000000.0.peg.3013 or 0000000.0.peg.3454 or 0000000.0.peg.3924 or 0000000.0.peg.4783.
- (S)-Hydroxyoctanoyl-CoA <=> H2O + (2E)-Octenoyl-CoA in the cytosol. (S)-Hydroxyoctanoyl-CoA hydro-lyase (EC 4.2.1.74), encoded by 0000000.0.peg.1241 or 0000000.0.peg.2767 or 0000000.0.peg.2841 or 0000000.0.peg.3014 or 0000000.0.peg.3426 or 0000000.0.peg.4330 or 0000000.0.peg.4977 or 0000000.0.peg.5185.
- (S)-3-Hydroxydodecanoyl-CoA <=> (2E)-Dodecenoyl-CoA + H2O in the cytosol. (S)-3-Hydroxydodecanoyl-CoA hydro-lyase (EC 4.2.1.74), encoded by 0000000.0.peg.1241 or 0000000.0.peg.2767 or 0000000.0.peg.2841 or 0000000.0.peg.3014 or 0000000.0.peg.3426 or 0000000.0.peg.4330 or 0000000.0.peg.4977 or 0000000.0.peg.5185.
- Decanoyl-CoA + Acetyl-CoA <=> 3-Oxododecanoyl-CoA + CoA in the cytosol. Decanoyl-CoA:acetyl-CoA C-acyltransferase (EC 2.3.1.16), encoded by 0000000.0.peg.1737 or 0000000.0.peg.2001 or 0000000.0.peg.2940 or 0000000.0.peg.3013 or 0000000.0.peg.3454 or 0000000.0.peg.3924 or 0000000.0.peg.4783.
- (S)-3-Hydroxydodecanoyl-CoA + NAD <=> H+ + NADH + 3-Oxododecanoyl-CoA in the cytosol. (S)-3-Hydroxydodecanoyl-CoA:NAD+ oxidoreductase (EC 1.1.1.35), encoded by 0000000.0.peg.5185.
- (S)-3-Hydroxyhexadecanoyl-CoA <=> (2E)-Hexadecenoyl-CoA + H2O in the cytosol. (S)-3-Hydroxyhexadecanoyl-CoA hydro-lyase (EC 4.2.1.74), encoded by 0000000.0.peg.1241 or 0000000.0.peg.2767 or 0000000.0.peg.2841 or 0000000.0.peg.3014 or 0000000.0.peg.3426 or 0000000.0.peg.4330 or 0000000.0.peg.4977 or 0000000.0.peg.5185.
- NAD + (S)-Hydroxyhexanoyl-CoA <=> H+ + NADH + 3-Oxohexanoyl-CoA in the cytosol. (S)-Hydroxyhexanoyl-CoA:NAD+ oxidoreductase (EC 1.1.1.35), encoded by 0000000.0.peg.5185.
- Butyryl-CoA + Acetyl-CoA <=> CoA + 3-Oxohexanoyl-CoA in the cytosol. Acetyl-CoA:acetyl-CoA C-acetyltransferase (EC 2.3.1.16), encoded by 0000000.0.peg.1737 or 0000000.0.peg.2001 or 0000000.0.peg.2553 or 0000000.0.peg.2940 or 0000000.0.peg.3013 or 0000000.0.peg.3454 or 0000000.0.peg.3589 or 0000000.0.peg.3924 or 0000000.0.peg.4783.
- (S)-Hydroxydecanoyl-CoA <=> H2O + (2E)-Decenoyl-CoA in the cytosol. (S)-Hydroxydecanoyl-CoA hydro-lyase (EC 4.2.1.74), encoded by 0000000.0.peg.1241 or 0000000.0.peg.2767 or 0000000.0.peg.2841 or 0000000.0.peg.3014 or 0000000.0.peg.3426 or 0000000.0.peg.4330 or 0000000.0.peg.4977 or 0000000.0.peg.5185.
- Myristoyl-CoA + Acetyl-CoA <=> 3-Oxopalmitoyl-CoA + CoA in the cytosol. myristoyl-CoA:acetylCoA C-myristoyltransferase (EC 2.3.1.16), encoded by 0000000.0.peg.1737 or 0000000.0.peg.2001 or 0000000.0.peg.2940 or 0000000.0.peg.3013 or 0000000.0.peg.3454 or 0000000.0.peg.3924 or 0000000.0.peg.4783.
- NAD + (S)-3-Hydroxyhexadecanoyl-CoA <=> H+ + 3-Oxopalmitoyl-CoA + NADH in the cytosol. (S)-3-Hydroxyhexadecanoyl-CoA:NAD+ oxidoreductase (EC 1.1.1.35), encoded by 0000000.0.peg.5185.
- (S)-Hydroxyhexanoyl-CoA <=> H2O + (2E)-Hexenoyl-CoA in the cytosol. (S)-Hydroxyhexanoyl-CoA hydro-lyase (EC 4.2.1.74), encoded by 0000000.0.peg.1241 or 0000000.0.peg.2767 or 0000000.0.peg.2841 or 0000000.0.peg.3014 or 0000000.0.peg.3426 or 0000000.0.peg.4330 or 0000000.0.peg.4977 or 0000000.0.peg.5185.
- (S)-Hydroxyoctanoyl-CoA + NAD <=> H+ + NADH + 3-Oxooctanoyl-CoA in the cytosol. (S)-Hydroxyoctanoyl-CoA:NAD+ oxidoreductase (EC 1.1.1.35), encoded by 0000000.0.peg.5185.
- Hexanoyl-CoA + Acetyl-CoA <=> 3-Oxooctanoyl-CoA + CoA in the cytosol. Hexanoyl-CoA:acetyl-CoA C-acyltransferase (EC 2.3.1.16), encoded by 0000000.0.peg.1737 or 0000000.0.peg.2001 or 0000000.0.peg.2940 or 0000000.0.peg.3013 or 0000000.0.peg.3454 or 0000000.0.peg.3924 or 0000000.0.peg.4783.
- (S)-3-Hydroxytetradecanoyl-CoA <=> H2O + (2E)-Tetradecenoyl-CoA in the cytosol. (S)-3-Hydroxytetradecanoyl-CoA hydro-lyase (EC 4.2.1.74), encoded by 0000000.0.peg.1241 or 0000000.0.peg.2767 or 0000000.0.peg.2841 or 0000000.0.peg.3014 or 0000000.0.peg.3426 or 0000000.0.peg.4330 or 0000000.0.peg.4977 or 0000000.0.peg.5185.

Subsystem: Fatty acid elongation